Nucleotide Salvage Pathway in Achromobacter xylosoxidans
Subsystem of Achromobacter xylosoxidans GCA_001275845.1 (cristalzucsd/Achromobacter_xylosoxidans), a genome-scale metabolic model of Achromobacter xylosoxidans. It holds 126 reactions and 59 genes.
The model file names no subsystems; reactions are grouped by the subsystem or pathway that their identifiers have in BiGG, VMH, KEGG or MetaCyc, so a group may be only a fragment of its pathway.

reaction | equation | compartment | EC | gene rule | PMID
NDP3: Nucleoside diphosphatase  GDP | GDP + H2O => H+ + Phosphate + GMP | cytoplasm | 3.6.1.6, 3.6.1.5, 3.6.1.42 | - | -
NTD9: 5'-nucleotidase (GMP) | GMP + H2O => Phosphate + Guanosine | cytoplasm | 3.1.3.5 | G_KOQ17464__46__1 [KOQ17464.1] or G_KOQ19170__46__1 [KOQ19170.1] | -
GSNK: Guanosine kinase | ATP + Guanosine => H+ + ADP + GMP | cytoplasm | 2.7.1.73 | - | -
GK1: Guanylate kinase (GMP:ATP) | ATP + GMP <=> ADP + GDP | cytoplasm | 2.7.4.8 | G_KOQ28797__46__1 [KOQ28797.1] | -
NDP7: Nucleoside diphosphatase  UDP | H2O + UDP => H+ + UMP + Phosphate | cytoplasm | 3.6.1.6, 3.6.1.5, 3.1.3.2, 3.6.1.9 | G_KOQ23669__46__1 [KOQ23669.1] or G_KOQ20299__46__1 [KOQ20299.1] | -
NTD2: 5'-nucleotidase (UMP) | UMP + H2O => Phosphate + Uridine | cytoplasm | 3.1.3.5 | G_KOQ17464__46__1 [KOQ17464.1] or G_KOQ19170__46__1 [KOQ19170.1] | -
PYNP2r: Pyrimidine-nucleoside phosphorylase (uracil) | Phosphate + Uridine <=> Alpha-D-Ribose 1-phosphate + Uracil | cytoplasm | 2.4.2.3, 2.4.2.2 | - | -
PUNP1: Purine-nucleoside phosphorylase (Adenosine) | Phosphate + Adenosine <=> Alpha-D-Ribose 1-phosphate + Adenine | cytoplasm | 2.4.2.1 | - | -
PUNP2: Purine-nucleoside phosphorylase (Deoxyadenosine) | Phosphate + Deoxyadenosine <=> 2-Deoxy-D-ribose 1-phosphate + Adenine | cytoplasm | 2.4.2.1 | - | -
DURIPP: Deoxyuridine phosphorylase | Deoxyuridine + Phosphate <=> 2-Deoxy-D-ribose 1-phosphate + Uracil | cytoplasm | 2.4.2.3, 2.4.2.1, 2.4.2.4, 2.4.2.2 | - | -
TMDPP: Thymidine phosphorylase | Phosphate + Thymidine <=> 2-Deoxy-D-ribose 1-phosphate + Thymine | cytoplasm | 2.4.2.4, 2.4.2.2 | - | -
UPPRT: Uracil phosphoribosyltransferase | Uracil + 5-Phospho-alpha-D-ribose 1-diphosphate => UMP + Diphosphate | cytoplasm | 2.4.2.9 | G_KOQ25564__46__1 [KOQ25564.1] | -
UMPK: UMP kinase | UMP + ATP <=> ADP + UDP | cytoplasm | 2.7.4.4, 2.7.4.22, 2.7.4.14 | G_KOQ22974__46__1 [KOQ22974.1] | -
DURADx: Dihydrouracil dehydrogenase (NAD) | Nicotinamide adenine dinucleotide + 5,6-dihydrouracil <=> H+ + Uracil + Nicotinamide adenine dinucleotide - reduced | cytoplasm | 1.3.1.1 | G_KOQ24281__46__1 [KOQ24281.1] | -
PYROX: Pyrimidine oxygenase | H+ + O2 + Uracil + Nicotinamide adenine dinucleotide - reduced => Ureidoacrylate peracid + Nicotinamide adenine dinucleotide | cytoplasm | - | G_KOQ18117__46__1 [KOQ18117.1] | -
ADPT: Adenine phosphoribosyltransferase | 5-Phospho-alpha-D-ribose 1-diphosphate + Adenine => Diphosphate + AMP | cytoplasm | 2.4.2.8, 2.4.2.7 | G_KOQ29047__46__1 [KOQ29047.1] | -
ADD: Adenine deaminase | H+ + H2O + Adenine => Ammonium + Hypoxanthine | cytoplasm | 3.5.4.2 | - | -
HXPRT: Hypoxanthine phosphoribosyltransferase (Hypoxanthine) | 5-Phospho-alpha-D-ribose 1-diphosphate + Hypoxanthine => IMP + Diphosphate | cytoplasm | 2.4.2.8 | - | -
NTD11: 5'-nucleotidase (IMP) | IMP + H2O => Phosphate + Inosine | cytoplasm | 3.1.3.5, 3.1.3.99 | G_KOQ17464__46__1 [KOQ17464.1] or G_KOQ19170__46__1 [KOQ19170.1] | -
PUNP5: Purine-nucleoside phosphorylase (Inosine) | Phosphate + Inosine <=> Alpha-D-Ribose 1-phosphate + Hypoxanthine | cytoplasm | 2.4.2.15, 2.4.2.1 | - | -
HXAND: Hypoxanthine dehydrogenase | Nicotinamide adenine dinucleotide + H2O + Hypoxanthine => H+ + Xanthine + Nicotinamide adenine dinucleotide - reduced | cytoplasm | 1.17.1.4 | G_KOQ19102__46__1 [KOQ19102.1] | -
XPPT: Xanthine phosphoribosyltransferase | Xanthine + 5-Phospho-alpha-D-ribose 1-diphosphate => Diphosphate + Xanthosine 5'-phosphate | cytoplasm | 2.4.2.8, 2.4.2.22 | G_KOQ25044__46__1 [KOQ25044.1] | -
NTD10: 5'-nucleotidase (XMP) | Xanthosine 5'-phosphate + H2O => Xanthosine + Phosphate | cytoplasm | 3.1.3.5 | G_KOQ17464__46__1 [KOQ17464.1] or G_KOQ19170__46__1 [KOQ19170.1] | -
XAND: Xanthine dehydrogenase | Xanthine + Nicotinamide adenine dinucleotide + H2O => H+ + Nicotinamide adenine dinucleotide - reduced + Urate | cytoplasm | 1.17.1.4 | G_KOQ19102__46__1 [KOQ19102.1] | -
INSK: Insosine kinase | ATP + Inosine => H+ + IMP + ADP | cytoplasm | 2.7.1.73 | - | -
URIK1: Uridine kinase  ATPUridine | ATP + Uridine => H+ + UMP + ADP | cytoplasm | 2.7.1.48, 2.7.1.213 | - | -
NTPTP2: Nucleoside triphosphate tripolyhydrolase | H2O + GTP => Inorganic triphosphate + Guanosine | cytoplasm | - | G_KOQ31452__46__1 [KOQ31452.1] | -
RNDR1: Ribonucleoside-diphosphate reductase (ADP) | ADP + Reduced thioredoxin => DADP + Oxidized thioredoxin + H2O | cytoplasm | 1.17.4.1 | G_KOQ25913__46__1 [KOQ25913.1] and G_KOQ25914__46__1 [KOQ25914.1] | -
NDPK8: Nucleoside-diphosphate kinase (ATP:dADP) | DADP + ATP <=> ADP + DATP | cytoplasm | 2.7.4.6 | G_KOQ25059__46__1 [KOQ25059.1] | -
DATPHs: DATP amine hydrolysis (spontaneous) | H+ + DATP + H2O => Ammonium + DITP(4-) | cytoplasm | - | none (spontaneous) | -
NTPP10: Nucleoside triphosphate pyrophosphorylase (ditp) | DITP(4-) + H2O => H+ + DIMP C10H12N4O7P + Diphosphate | cytoplasm | 3.6.1.66, 3.6.1.- | G_KOQ28793__46__1 [KOQ28793.1] | -
NTD12: 5'-nucleotidase (dIMP) | DIMP C10H12N4O7P + H2O => Phosphate + Deoxyinosine | cytoplasm | - | G_KOQ19170__46__1 [KOQ19170.1] | -
NTPP5: Nucleoside triphosphate pyrophosphorylase (datp) | DATP + H2O => H+ + Diphosphate + DAMP | cytoplasm | 3.6.1.19, 3.6.1.9 | G_KOQ20299__46__1 [KOQ20299.1] | -
NTD6: 5'-nucleotidase (dAMP) | H2O + DAMP => Phosphate + Deoxyadenosine | cytoplasm | 3.1.3.5, 3.1.3.89 | G_KOQ19170__46__1 [KOQ19170.1] | -
DADA: Deoxyadenosine deaminase | H+ + Deoxyadenosine + H2O => Ammonium + Deoxyinosine | cytoplasm | 3.5.4.4 | G_KOQ18697__46__1 [KOQ18697.1] | -
DADK: Deoxyadenylate kinase | ATP + DAMP <=> DADP + ADP | cytoplasm | 2.7.4.11, 2.7.4.13, 2.7.4.3 | G_KOQ23089__46__1 [KOQ23089.1] | -
RNDR4: Ribonucleoside-diphosphate reductase (UDP) | Reduced thioredoxin + UDP => DUDP + Oxidized thioredoxin + H2O | cytoplasm | 1.17.4.1 | G_KOQ25913__46__1 [KOQ25913.1] and G_KOQ25914__46__1 [KOQ25914.1] | -
NDPK6: Nucleoside-diphosphate kinase (ATP:dUDP) | DUDP + ATP <=> DUTP + ADP | cytoplasm | 2.7.4.6 | G_KOQ25059__46__1 [KOQ25059.1] | -
DUTPDP: DUTP diphosphatase | DUTP + H2O => H+ + Diphosphate + DUMP | cytoplasm | 3.6.1.-, 3.6.1.23, 3.6.1.9 | G_KOQ23357__46__1 [KOQ23357.1] or G_KOQ20299__46__1 [KOQ20299.1] | -
TMDS: Thymidylate synthase | 5,10-Methylenetetrahydrofolate + DUMP => DTMP + 7,8-Dihydrofolate | cytoplasm | 2.1.1.45 | G_KOQ25085__46__1 [KOQ25085.1] | -
NTD5: 5'-nucleotidase (dTMP) | DTMP + H2O => Phosphate + Thymidine | cytoplasm | 3.1.3.35, 3.1.3.89, 3.1.3.5 | G_KOQ19170__46__1 [KOQ19170.1] | -
TMDK1: Thymidine kinase (ATP:thymidine) | Thymidine + ATP => H+ + ADP + DTMP | cytoplasm | 2.7.1.145, 2.7.1.21 | G_KOQ29910__46__1 [KOQ29910.1] or G_KOQ18959__46__1 [KOQ18959.1] | -
DTMPK: DTMP kinase | ATP + DTMP <=> ADP + DTDP | cytoplasm | 2.7.4.13, 2.7.4.12, 2.7.4.9 | G_KOQ21217__46__1 [KOQ21217.1] | -
NDPK4: Nucleoside-diphosphate kinase (ATP:dTDP) | ATP + DTDP <=> ADP + DTTP | cytoplasm | 2.7.4.6 | G_KOQ25059__46__1 [KOQ25059.1] | -
NTPP7: Nucleoside triphosphate pyrophosphorylase (dttp) | DTTP + H2O => H+ + DTMP + Diphosphate | cytoplasm | 3.6.1.19, 3.6.1.9 | G_KOQ20299__46__1 [KOQ20299.1] | -
PYK6: RE2954 | Phosphoenolpyruvate + H+ + DTDP => DTTP + Pyruvate | cytoplasm | - | G_KOQ20105__46__1 [KOQ20105.1] | -
NTD1: 5'-nucleotidase (dUMP) | H2O + DUMP => Deoxyuridine + Phosphate | cytoplasm | 3.1.3.5, 3.1.3.89 | G_KOQ17464__46__1 [KOQ17464.1] or G_KOQ19170__46__1 [KOQ19170.1] | -
DURIK1: Deoxyuridine kinase (ATP:Deoxyuridine) | Deoxyuridine + ATP => H+ + ADP + DUMP | cytoplasm | 2.7.1.145, 2.7.1.21 | G_KOQ29804__46__1 [KOQ29804.1] | -
NTD4: 5'-nucleotidase (CMP) | H2O + CMP => Cytidine + Phosphate | cytoplasm | 3.1.3.5, 3.1.3.91 | G_KOQ19170__46__1 [KOQ19170.1] | -
CYTDK2: Cytidine kinase (GTP) | Cytidine + GTP => H+ + GDP + CMP | cytoplasm | 2.7.1.48, 2.7.1.213 | G_KOQ18623__46__1 [KOQ18623.1] | -
CYTDK1: ATP:cytidine 5'-phosphotransferase | Cytidine + ATP => H+ + ADP + CMP | cytoplasm | 2.7.1.48, 2.7.1.213 | - | -
NTD7: 5'-nucleotidase (AMP) | H2O + AMP => Phosphate + Adenosine | cytoplasm | 3.1.3.5 | G_KOQ17464__46__1 [KOQ17464.1] or G_KOQ19170__46__1 [KOQ19170.1] | -
ADNK1: Adenosine kinase | ATP + Adenosine => H+ + ADP + AMP | cytoplasm | 2.7.1.74, 2.7.1.20 | G_KOQ23089__46__1 [KOQ23089.1] | -
ADA: Adenosine deaminase | H+ + Adenosine + H2O => Ammonium + Inosine | cytoplasm | 3.5.4.4 | G_KOQ18697__46__1 [KOQ18697.1] | -
ADK1: Adenylate kinase | ATP + AMP <=> 2 ADP | cytoplasm | 2.7.4.3 | G_KOQ23089__46__1 [KOQ23089.1] | -
NDPK2: Nucleoside-diphosphate kinase (ATP:UDP) | ATP + UDP <=> ADP + UTP | cytoplasm | 2.7.4.6 | G_KOQ25059__46__1 [KOQ25059.1] | -
RNTR4c2: Ribonucleoside-triphosphate reductase (UTP) (flavodoxin) | 2 Flavodoxin reduced + 2 H+ + UTP => DUTP + H2O + 2 Flavodoxin semi oxidized | cytoplasm | - | G_KOQ24278__46__1 [KOQ24278.1] | -
NTPP8: Nucleoside triphosphate pyrophosphorylase (utp) | UTP + H2O => H+ + UMP + Diphosphate | cytoplasm | 3.6.1.8, 3.6.1.9 | G_KOQ20299__46__1 [KOQ20299.1] | -
NDPK1: Nucleoside-diphosphate kinase (ATP:GDP) | ATP + GDP <=> ADP + GTP | cytoplasm | 2.7.4.6 | G_KOQ25059__46__1 [KOQ25059.1] | -
ADPRDP: ADPribose diphosphatase | ADPribose + H2O => Alpha-D-Ribose 5-phosphate + 2 H+ + AMP | cytoplasm | 3.6.1.13 | G_KOQ20856__46__1 [KOQ20856.1] or G_KOQ20548__46__1 [KOQ20548.1] | -
AMPN: AMP nucleosidase | H2O + AMP => Alpha-D-Ribose 5-phosphate + Adenine | cytoplasm | 3.2.2.4 | G_KOQ28799__46__1 [KOQ28799.1] | -
CSND: Cytosine deaminase | H+ + H2O + Cytosine => Ammonium + Uracil | cytoplasm | 3.5.4.1 | G_KOQ22868__46__1 [KOQ22868.1] or G_KOQ22868__46__1 [KOQ22868.1] or G_KOQ31410__46__1 [KOQ31410.1] | -
AP5AH: Ap5A hydrolase | H2O + P1,P5-Bis(5'-adenosyl) pentaphosphate => 2 H+ + ADP + ATP | cytoplasm | 3.6.1.61 | G_KOQ21243__46__1 [KOQ21243.1] | -
ADNCYC: Adenylate cyclase | ATP => Diphosphate + CAMP | cytoplasm | 4.6.1.1 | G_KOQ18957__46__1 [KOQ18957.1] or G_KOQ18957__46__1 [KOQ18957.1] or G_KOQ27336__46__1 [KOQ27336.1] | -
PDE1: 3',5'-cyclic-nucleotide phosphodiesterase | H2O + CAMP => H+ + AMP | cytoplasm | 3.1.4.53, 3.1.4.17 | G_KOQ30714__46__1 [KOQ30714.1] or G_KOQ29346__46__1 [KOQ29346.1] | -
NTP3: Nucleoside-triphosphatase (GTP) | H2O + GTP => H+ + Phosphate + GDP | cytoplasm | 3.6.1.5, 3.6.5.5, 3.6.1.15, 3.6.5.3, 3.6.5.1, 3.6.5.2, 3.6.5.6, 3.6.5.4 | G_KOQ26181__46__1 [KOQ26181.1] or G_KOQ22063__46__1 [KOQ22063.1] or G_KOQ31534__46__1 [KOQ31534.1] or G_KOQ25049__46__1 [KOQ25049.1] | -
ADK3: Adentylate kinase (GTP) | GTP + AMP <=> ADP + GDP | cytoplasm | 2.7.4.10, 2.7.4.4 | G_KOQ23089__46__1 [KOQ23089.1] | -
GP4GH: Gp4G hydrolase | P1,P4-Bis(5'-guanosyl) tetraphosphate + H2O => 2 H+ + 2 GDP | cytoplasm | - | G_KOQ21243__46__1 [KOQ21243.1] | -
CYTK1: Cytidylate kinase (CMP) | ATP + CMP <=> ADP + CDP | cytoplasm | 2.7.4.25, 2.7.4.14 | G_KOQ21671__46__1 [KOQ21671.1] | -
CDPPH: CDP phosphohydrolase | H2O + CDP => H+ + Phosphate + CMP | cytoplasm | 3.6.1.6, 3.6.1.5 | - | -
RNDR3: Ribonucleoside-diphosphate reductase (CDP) | Reduced thioredoxin + CDP => Oxidized thioredoxin + H2O + DCDP | cytoplasm | 1.17.4.1 | G_KOQ25913__46__1 [KOQ25913.1] and G_KOQ25914__46__1 [KOQ25914.1] | -
NDPK7: Nucleoside-diphosphate kinase (ATP:dCDP) | ATP + DCDP <=> ADP + DCTP | cytoplasm | 2.7.4.6 | G_KOQ25059__46__1 [KOQ25059.1] | -
DCTPD: DCTP deaminase | H+ + DCTP + H2O => DUTP + Ammonium | cytoplasm | 3.5.4.13 | G_KOQ30327__46__1 [KOQ30327.1] | -
NTPP3: Nucleoside triphosphate pyrophosphorylase (dctp) | DCTP + H2O => H+ + Diphosphate + DCMP | cytoplasm | 3.6.1.9, 3.6.1.12, 3.6.1.65 | G_KOQ20299__46__1 [KOQ20299.1] | -
CYTK2: Cytidylate kinase (dCMP) | ATP + DCMP <=> ADP + DCDP | cytoplasm | 2.7.4.13, 2.7.4.14, 2.7.4.25 | G_KOQ21671__46__1 [KOQ21671.1] | -
NTD3: 5'-nucleotidase (dCMP) | DCMP + H2O => Phosphate + Deoxycytidine | cytoplasm | 3.1.3.5, 3.1.3.89 | G_KOQ17464__46__1 [KOQ17464.1] or G_KOQ19170__46__1 [KOQ19170.1] | -
NDPK3: Nucleoside-diphosphate kinase (ATP:CDP) | ATP + CDP <=> CTP + ADP | cytoplasm | 2.7.4.6 | G_KOQ25059__46__1 [KOQ25059.1] | -
NTP5: Nucleoside-triphosphatase (CTP) | CTP + H2O => H+ + Phosphate + CDP | cytoplasm | 3.6.1.5, 3.6.1.15 | G_KOQ26181__46__1 [KOQ26181.1] | -
RNDR3b: Ribonucleoside-diphosphate reductase (CDP) (glutaredoxin) | Glutaredoxin (reduced) + CDP => H2O + DCDP + Glutaredoxin (oxidized) | cytoplasm | - | G_KOQ25913__46__1 [KOQ25913.1] | -
PYK4: Pyruvate kinase(4) | Phosphoenolpyruvate + H+ + CDP => CTP + Pyruvate | cytoplasm | 2.7.1.40 | G_KOQ20105__46__1 [KOQ20105.1] | -
RNTR3c2: Ribonucleoside-triphosphate reductase (CTP) (flavodoxin) | 2 Flavodoxin reduced + 2 H+ + CTP => DCTP + H2O + 2 Flavodoxin semi oxidized | cytoplasm | - | G_KOQ24278__46__1 [KOQ24278.1] | -
NTPP4: Nucleoside triphosphate pyrophosphorylase (ctp) | CTP + H2O => H+ + Diphosphate + CMP | cytoplasm | 3.6.1.8, 3.6.1.9, 3.6.1.65 | G_KOQ20299__46__1 [KOQ20299.1] | -
NTD8pp: 5'-nucleotidase (dGMP) | H2O + DGMP => Deoxyguanosine + Phosphate | periplasm | 3.1.3.5, 3.1.3.89 | G_KOQ17464__46__1 [KOQ17464.1] or G_KOQ19170__46__1 [KOQ19170.1] | -
RNDR4b: Ribonucleoside-diphosphate reductase (UDP) (glutaredoxin) | Glutaredoxin (reduced) + UDP => DUDP + H2O + Glutaredoxin (oxidized) | cytoplasm | - | G_KOQ25913__46__1 [KOQ25913.1] | -
RNDR1b: Ribonucleoside-diphosphate reductase (ADP) (glutaredoxin) | ADP + Glutaredoxin (reduced) => DADP + H2O + Glutaredoxin (oxidized) | cytoplasm | - | (G_KOQ25914__46__1 [KOQ25914.1] and G_KOQ25913__46__1 [KOQ25913.1]) or (G_KOQ26297__46__1 [KOQ26297.1] and G_KOQ26295__46__1 [KOQ26295.1]) | -
RNDR2b: Ribonucleoside-diphosphate reductase (GDP) (glutaredoxin) | Glutaredoxin (reduced) + GDP => DGDP + H2O + Glutaredoxin (oxidized) | cytoplasm | - | (G_KOQ25914__46__1 [KOQ25914.1] and G_KOQ25913__46__1 [KOQ25913.1]) or (G_KOQ26297__46__1 [KOQ26297.1] and G_KOQ26295__46__1 [KOQ26295.1]) | -
NDPK5: Nucleoside-diphosphate kinase (ATP:dGDP) | DGDP + ATP <=> ADP + DGTP | cytoplasm | 2.7.4.6 | G_KOQ25059__46__1 [KOQ25059.1] | -
NTPTP1: Nucleoside triphosphate tripolyhydrolase | H2O + DGTP => Inorganic triphosphate + Deoxyguanosine | cytoplasm | 3.1.5.1 | G_KOQ31452__46__1 [KOQ31452.1] | -
NTPP1: Nucleoside triphosphate pyrophosphorylase (dgtp) | H2O + DGTP => H+ + Diphosphate + DGMP | cytoplasm | 3.6.1.-, 3.6.1.19, 3.6.1.9 | G_KOQ20299__46__1 [KOQ20299.1] | -
NTD8: 5'-nucleotidase (dGMP) | DGMP + H2O => Phosphate + Deoxyguanosine | cytoplasm | 3.1.3.5, 3.1.3.89 | G_KOQ17464__46__1 [KOQ17464.1] or G_KOQ19170__46__1 [KOQ19170.1] | -
DGK1: Deoxyguanylate kinase (dGMP:ATP) | ATP + DGMP <=> ADP + DGDP | cytoplasm | 2.7.4.13, 2.7.4.12, 2.7.4.8 | G_KOQ28797__46__1 [KOQ28797.1] | -
GUACYC: Guanylate cyclase | GTP => Diphosphate + 3',5'-Cyclic GMP | cytoplasm | 4.6.1.2, 4.6.1.1 | G_KOQ18957__46__1 [KOQ18957.1] or G_KOQ18957__46__1 [KOQ18957.1] or G_KOQ27336__46__1 [KOQ27336.1] | -
PDE4: 3',5'-cyclic-nucleotide phosphodiesterase | H2O + 3',5'-Cyclic GMP => H+ + GMP | cytoplasm | 3.1.4.35, 3.1.4.17 | G_KOQ30714__46__1 [KOQ30714.1] or G_KOQ29346__46__1 [KOQ29346.1] | -
ATPHs: ATP amine hydrolysis (spontaneous) | H+ + ATP + H2O => Ammonium + ITP | cytoplasm | 3.5.4.17, 3.5.4.18 | none (spontaneous) | -
ADK4: Adentylate kinase (ITP) | ITP + AMP <=> ADP + IDP | cytoplasm | - | G_KOQ23089__46__1 [KOQ23089.1] | -
NTP10: Nucleoside-triphosphatase (ITP) | H2O + ITP => H+ + Phosphate + IDP | cytoplasm | 3.6.1.5 | G_KOQ26181__46__1 [KOQ26181.1] | -
NTPP9: Nucleoside triphosphate pyrophosphorylase (itp) | H2O + ITP => H+ + IMP + Diphosphate | cytoplasm | 3.6.1.8, 3.6.1.-, 3.6.1.9 | G_KOQ20299__46__1 [KOQ20299.1] | -
NTD10pp: 5'-nucleotidase (XMP) | H2O + Xanthosine 5'-phosphate => Xanthosine + Phosphate | periplasm | 3.1.3.5 | G_KOQ17464__46__1 [KOQ17464.1] or G_KOQ19170__46__1 [KOQ19170.1] | -
NTD1pp: 5'-nucleotidase (dUMP) | DUMP + H2O => Deoxyuridine + Phosphate | periplasm | 3.1.3.5, 3.1.3.89 | G_KOQ17464__46__1 [KOQ17464.1] or G_KOQ19170__46__1 [KOQ19170.1] | -
NTD2pp: 5'-nucleotidase (UMP) | H2O + UMP => Uridine + Phosphate | periplasm | 3.1.3.5 | G_KOQ17464__46__1 [KOQ17464.1] or G_KOQ19170__46__1 [KOQ19170.1] | -
NTD3pp: 5'-nucleotidase (dCMP) | H2O + DCMP => Deoxycytidine + Phosphate | periplasm | 3.1.3.5, 3.1.3.89 | G_KOQ17464__46__1 [KOQ17464.1] or G_KOQ19170__46__1 [KOQ19170.1] | -
NTD4pp: 5'-nucleotidase (CMP) | H2O + CMP => Cytidine + Phosphate | periplasm | 3.1.3.5, 3.1.3.91 | G_KOQ17464__46__1 [KOQ17464.1] or G_KOQ19170__46__1 [KOQ19170.1] | -
NTD5pp: 5'-nucleotidase (dTMP) | H2O + DTMP => Thymidine + Phosphate | periplasm | 3.1.3.35, 3.1.3.89, 3.1.3.5 | G_KOQ17464__46__1 [KOQ17464.1] or G_KOQ19170__46__1 [KOQ19170.1] | -
NTD6pp: 5'-nucleotidase (dAMP) | H2O + DAMP => Phosphate + Deoxyadenosine | periplasm | 3.1.3.5, 3.1.3.89 | G_KOQ17464__46__1 [KOQ17464.1] or G_KOQ19170__46__1 [KOQ19170.1] | -
NTD7pp: 5'-nucleotidase (AMP) | H2O + AMP => Adenosine + Phosphate | periplasm | 3.1.3.5 | G_KOQ17464__46__1 [KOQ17464.1] or G_KOQ19170__46__1 [KOQ19170.1] | -
NTD9pp: 5'-nucleotidase (GMP) | H2O + GMP => Guanosine + Phosphate | periplasm | 3.1.3.5 | G_KOQ17464__46__1 [KOQ17464.1] or G_KOQ19170__46__1 [KOQ19170.1] | -
RNDR2: Ribonucleoside-diphosphate reductase (GDP) | GDP + Reduced thioredoxin => DGDP + Oxidized thioredoxin + H2O | cytoplasm | 1.17.4.1 | G_KOQ25913__46__1 [KOQ25913.1] and G_KOQ25914__46__1 [KOQ25914.1] | -
GUAPRT: Guanine phosphoribosyltransferase | Guanine + 5-Phospho-alpha-D-ribose 1-diphosphate => Diphosphate + GMP | cytoplasm | 2.4.2.8, 2.4.2.7, 2.4.2.22 | G_KOQ25044__46__1 [KOQ25044.1] or G_KOQ29047__46__1 [KOQ29047.1] | -
NTD11pp: 5'-nucleotidase (IMP) | H2O + IMP => Inosine + Phosphate | periplasm | 3.1.3.5, 3.1.3.99 | G_KOQ17464__46__1 [KOQ17464.1] or G_KOQ19170__46__1 [KOQ19170.1] | -
DGUNC: Diguanylate cyclase | 2 GTP => Cyclic diguanosine monophosphate + 2 Diphosphate | cytoplasm | - | G_KOQ29788__46__1 [KOQ29788.1] or G_KOQ19243__46__1 [KOQ19243.1] or G_KOQ24651__46__1 [KOQ24651.1] or G_KOQ25675__46__1 [KOQ25675.1] or G_KOQ17662__46__1 [KOQ17662.1] | -
LDGUNPD: Linear diguanylate phosphodiesterase | 5-Phosphoguanylyl(3->5)guanosine + H2O => H+ + 2 GMP | cytoplasm | - | G_KOQ20059__46__1 [KOQ20059.1] | -
RNTR1c2: Ribonucleoside-triphosphate reductase (ATP) (flavodoxin) | 2 Flavodoxin reduced + 2 H+ + ATP => DATP + H2O + 2 Flavodoxin semi oxidized | cytoplasm | - | G_KOQ24278__46__1 [KOQ24278.1] | -
RNTR2c2: Ribonucleoside-triphosphate reductase (GTP) (flavodoxin) | 2 Flavodoxin reduced + 2 H+ + GTP => H2O + 2 Flavodoxin semi oxidized + DGTP | cytoplasm | - | G_KOQ24278__46__1 [KOQ24278.1] | -
AP4AS: Ap4A synthetase | H+ + 2 ATP => Diphosphate + P1,P4-Bis(5'-adenosyl) tetraphosphate | cytoplasm | 2.7.7 | G_KOQ22210__46__1 [KOQ22210.1] | -
AP4AH: Ap4A hydrolase | H2O + P1,P4-Bis(5'-adenosyl) tetraphosphate => 2 H+ + 2 ADP | cytoplasm | 3.6.1.41 | G_KOQ21243__46__1 [KOQ21243.1] | -
POAACR: Peroxyaminoacrylate reductase | Nicotinamide adenine dinucleotide - reduced + Peroxyaminoacrylate => Nicotinamide adenine dinucleotide + H2O + 3-Aminoacrylate | cytoplasm | - | G_KOQ27816__46__1 [KOQ27816.1] | -
3AMACHYD: 3-aminoacrylate hydrolase | H+ + H2O + 3-Aminoacrylate => Ammonium + Malonate semialdehyde | cytoplasm | 3.5.1.- | G_KOQ29913__46__1 [KOQ29913.1] | -
MSAR: Malonic semialdehyde reductase | H+ + Malonate semialdehyde + Nicotinamide adenine dinucleotide phosphate - reduced => Nicotinamide adenine dinucleotide phosphate + 3-Hydroxypropanoate | cytoplasm | 1.1.1.298, 1.1.1.- | G_KOQ25513__46__1 [KOQ25513.1] | -
PYK2: Pyruvate kinase(2) | Phosphoenolpyruvate + H+ + UDP => UTP + Pyruvate | cytoplasm | 2.7.1.40 | G_KOQ20105__46__1 [KOQ20105.1] | -
PYK3: Pyruvate kinase(3) | Phosphoenolpyruvate + H+ + GDP => GTP + Pyruvate | cytoplasm | 2.7.1.40 | G_KOQ20105__46__1 [KOQ20105.1] | -
NNATr: Nicotinate-nucleotide adenylyltransferase | H+ + ATP + Nicotinate D-ribonucleotide <=> Diphosphate + Deamino-NAD+ | cytoplasm | 2.7.7.18, 2.7.7.1 | G_KOQ24736__46__1 [KOQ24736.1] | -
GTPHs: GTP amine hydrolysis (spontaneous) | H+ + H2O + GTP => XTP + Ammonium | cytoplasm | - | G_KOQ25803__46__1 [KOQ25803.1] | -
NTPP11: Nucleoside triphosphate pyrophosphorylase (xtp) | XTP + H2O => H+ + Diphosphate + Xanthosine 5'-phosphate | cytoplasm | 3.6.1.66, 3.6.1.- | G_KOQ28793__46__1 [KOQ28793.1] | -
NTPP6: Nucleoside triphosphate pyrophosphorylase (atp) | ATP + H2O => H+ + Diphosphate + AMP | cytoplasm | 3.6.1.8, 3.6.1.9 | G_KOQ20299__46__1 [KOQ20299.1] | -
NTPP2: Nucleoside triphosphate pyrophosphorylase (gtp) | H2O + GTP => H+ + Diphosphate + GMP | cytoplasm | 3.6.1.8, 3.6.1.-, 3.6.1.9 | G_KOQ20299__46__1 [KOQ20299.1] | -
CBMD: Carbamate deaminase | 2 H+ + Carbamate => Ammonium + CO2 | cytoplasm | 4.2.1.104, 3.5.1.110 | G_KOQ17665__46__1 [KOQ17665.1] | -